A KEGG organism pathway
Organism: Pseudomonas aeruginosa LES431 (Prokaryotes > Bacteria > other Gammaproteobacteria > Pseudomonas)
Genes are placed on KEGG's reference pathway by orthology. The organism may not use every step.

## Reactions
* 5-Oxoproline => L-Glutamate. ATP + 5-Oxoproline + 2 H2O <=> ADP + Orthophosphate + L-Glutamate (R00251, EC 3.5.2.9). Catalysed by 5-oxoprolinase (ATP-hydrolysing) subunit A: T223_02485, T223_16435, T223_24970; 5-oxoprolinase (ATP-hydrolysing) subunit B: T223_16440, T223_24965; 5-oxoprolinase (ATP-hydrolysing) subunit C: T223_16445.
* Glutathione => Cys-Gly + L-Glutamate. Glutathione + H2O <=> Cys-Gly + L-Glutamate (R00494, EC 3.4.19.13). Catalysed by gamma-glutamyltranspeptidase / glutathione hydrolase: T223_00830, T223_01820, T223_19665.
* Glutathione + L-Amino acid => (5-L-Glutamyl)-L-amino acid + Cys-Gly. Glutathione + L-Amino acid <=> Cys-Gly + (5-L-Glutamyl)-L-amino acid (R01262, EC 2.3.2.2). Catalysed by gamma-glutamyltranspeptidase / glutathione hydrolase: T223_00830, T223_01820, T223_19665.
* R-S-Glutathione => R-S-Cysteinylglycine + L-Glutamate. R-S-Glutathione + H2O <=> R-S-Cysteinylglycine + L-Glutamate (R03916, EC 2.3.2.2). Catalysed by gamma-glutamyltranspeptidase / glutathione hydrolase: T223_00830, T223_01820, T223_19665.

This pathway is Glutathione metabolism - Pseudomonas aeruginosa LES431.
KEGG pathway pael00480
Class: Metabolism > Metabolism of other amino acids

## Modules complete in this genome
* Glutathione biosynthesis, glutamate => glutathione (M00118)
